One subsystem of Lactobacillus equigenerosi DSM 18793 = JCM 14505 (Tjmoutinho/Lactobacillus), a genome-scale metabolic model of Limosilactobacillus equigenerosi DSM 18793 = JCM 14505: 6 reactions and 6 genes.
The model file names no subsystems; reactions are grouped by the subsystem or pathway that their identifiers have in BiGG, VMH, KEGG or MetaCyc, so a group may be only a fragment of its pathway.

1. dTTP:alpha-D-glucose-1-phosphate thymidylyltransferase, EC 2.7.7.24
   Glucose-1-phosphate + TTP ⇌ PPi + dTDPglucose  (cytosol)
   Genes: 1423742_._4_._peg_._370

2. dTDPglucose 4,6-hydro-lyase, EC 4.2.1.46
   dTDPglucose → H2O + dTDP-4-oxo-6-deoxy-D-glucose  (cytosol)
   Genes: 1423742_._4_._peg_._368

3. dTDP-4-dehydro-6-deoxy-D-glucose 3,5-epimerase, EC 5.1.3.13
   dTDP-4-oxo-6-deoxy-D-glucose ⇌ dTDP-4-oxo-L-rhamnose  (cytosol)
   Genes: 1423742_._4_._peg_._369

4. dTDP-6-deoxy-L-mannose:NADP+ 4-oxidoreductase, EC 1.1.1.133
   NADP + dTDP-rhamnose ⇌ NADPH + H+ + dTDP-4-oxo-L-rhamnose  (cytosol)
   Genes: 1423742_._4_._peg_._367 or 1423742_._4_._peg_._367

5. ATP:streptomycin 6-phosphotransferase, EC 2.7.1.72
   ATP + Streptomycin ⇌ ADP + Streptomycin 6-phosphate  (cytosol)
   Genes: 1423742_._4_._peg_._1075

6. ATP:D-glucose 6-phosphotransferase, EC 2.7.1.1, 2.7.1.2
   ATP + D-Glucose ⇌ ADP + H+ + D-glucose-6-phosphate  (cytosol)
   Genes: 1423742_._4_._peg_._778

Subsystem: Streptomycin biosynthesis